One subsystem of Path2Models BMID000000142156, a genome-scale metabolic model of Salmonella paratyphi B (strain ATCC BAA-1250 / SPB7): 32 reactions and 87 genes.
The model assigns no subsystems; reactions are grouped by the KEGG pathway of their KEGG reaction, so a group may be only a fragment of its pathway. Arrows are two-way because the pipeline did not curate directions.

- ADP + phosphate + succinyl-CoA(5-) <-> CoA + succinate(2-) + ATP in the intracellular. Succinate:CoA ligase (ADP-forming) (EC 6.2.1.4, 6.2.1.5), encoded by SPAB_02794 or SPAB_02796.
- H(+) + succinate(2-) + FAD <-> H(+) + FADH2 + fumarate(2-) in the intracellular. Succinate:(acceptor) oxidoreductase (EC 1.3.5.1, 1.3.99.1), encoded by SPAB_02799 or SPAB_02800 or SPAB_02801 or SPAB_02802 or SPAB_05471 or SPAB_05472 or SPAB_05473 or SPAB_05474.
- H2O + fumarate(2-) <-> (S)-malate in the intracellular. (S)-malate hydro-lyase (fumarate-forming) (EC 4.2.1.2), encoded by SPAB_01850 or SPAB_01851 or SPAB_02761 or SPAB_02762 or SPAB_05302 or MetaCyc_GH9O_1847_MONOMER or MetaCyc_GH9O_2758_MONOMER.
- H(+) + NADH(2-) + oxaloacetate <-> NAD(+) + (S)-malate in the intracellular. (S)-malate:NAD+ oxidoreductase (EC 1.1.1.299, 1.1.1.37, 1.1.1.38), encoded by SPAB_04185.
- succinyl-CoA(5-) + (S)-malate <-> (S)-malyl-CoA + succinate(2-) in the intracellular. succinyl-CoA:malate CoA-transferase (EC 2.8.3.-), encoded by SPAB_02794 or SPAB_02796.
- acetyl-CoA(4-) + glyoxylate <-> (S)-malyl-CoA in the intracellular. (3S)-3-carboxy-3-hydroxypropanoyl-CoA glyoxylate-lyase (acetyl-CoA-forming) (EC 4.1.3.24), no gene assigned.
- H(+) + NADH(2-) + acetoacetyl-CoA(4-) <-> (S)-3-hydroxybutanoyl-CoA(4-) + NAD(+) in the intracellular. (S)-3-Hydroxybutanoyl-CoA:NAD+ oxidoreductase (EC 1.1.1.157, 1.1.1.211, 1.1.1.35), encoded by SPAB_00579 or SPAB_04939.
- H2O + crotonoyl-CoA(4-) <-> (S)-3-hydroxybutanoyl-CoA(4-) in the intracellular. (S)-3-Hydroxybutanoyl-CoA hydro-lyase (EC 4.2.1.-, 4.2.1.116, 4.2.1.17, 4.2.1.55), encoded by SPAB_00579 or SPAB_04939.
- H(+) + NADH(2-) + (6R)-5,10-methylenetetrahydrofolate <-> 5-methyltetrahydrofolate(2-) + NAD(+) in the intracellular. 5-methyltetrahydrofolate:NAD+ oxidoreductase (EC 1.5.1.20), encoded by SPAB_05087 or MetaCyc_GH9O_5077_MONOMER.
- H2O + cis-aconitate(3-) <-> isocitrate(3-) in the intracellular. isocitrate hydro-lyase (cis-aconitate-forming) (EC 4.2.1.3), encoded by SPAB_00197 or SPAB_01539.
- CO(2) + 2-oxoglutarate + NADPH <-> NADP(+) + isocitrate(3-) in the intracellular. Isocitrate:NADP+ oxidoreductase (decarboxylating) (EC 1.1.1.42), encoded by SPAB_02276.
- H(+) + 3-oxopropanoate + NADPH <-> NADP(+) + 3-hydroxypropanoate in the intracellular. 3-hydroxypropionate:NADP+ oxidoreductase (EC 1.1.1.-, 1.1.1.298), encoded by SPAB_01798.
- diphosphate(3-) + 3-hydroxypropanoyl-CoA(4-) + AMP <-> CoA + ATP + 3-hydroxypropanoate in the intracellular. 3-hydroxypropionate:CoA ligase (AMP-forming) (EC 6.2.1.36), encoded by MetaCyc_GH9O_3218_MONOMER.
- H(+) + malonyl-CoA(5-) + NADPH <-> CoA + 3-oxopropanoate + NADP(+) in the intracellular. 3-oxopropanoate:NADP+ oxidoreductase (CoA-malonylating) (EC 1.2.1.-, 1.2.1.18, 1.2.1.75), encoded by SPAB_05567.
- (6R)-5,10-methylenetetrahydrofolate + NADP(+) <-> (6R)-5,10-methenyltetrahydrofolate + NADPH in the intracellular. 5,10-methylenetetrahydrofolate:NADP+ oxidoreductase (EC 1.5.1.5), encoded by SPAB_03022 or MetaCyc_GH9O_3015_MONOMER.
- H2O + (6R)-5,10-methenyltetrahydrofolate <-> H(+) + 10-formyltetrahydrofolate(2-) in the intracellular. 5,10-Methenyltetrahydrofolate 5-hydrolase (decyclizing) (EC 3.5.4.9, 6.3.4.3), encoded by SPAB_03022 or MetaCyc_GH9O_3015_MONOMER.
- ATP + formate + (6S)-5,6,7,8-tetrahydrofolate <-> 10-formyltetrahydrofolate(2-) + ADP + phosphate in the intracellular. Formate:tetrahydrofolate ligase (ADP-forming) (EC 3.5.4.9, 6.3.4.3), encoded by SPAB_00444 or SPAB_01286 or SPAB_05166 or MetaCyc_GH9O_3015_MONOMER.
- formate + NADP(+) <-> CO(2) + NADPH in the intracellular. formate:NADP+ oxidoreductase (EC 1.2.1.2, 1.2.1.43), encoded by SPAB_01729 or SPAB_01730 or SPAB_04997 or SPAB_04998.
- H(+) + oxaloacetate + phosphate <-> CO(2) + H2O + phosphoenolpyruvate in the intracellular. phosphate:oxaloacetate carboxy-lyase (adding phosphate;phosphoenolpyruvate-forming) (EC 4.1.1.31), encoded by SPAB_05104 or SPAB_04356.
- H(+) + CO(2) + reduced ferredoxin + acetyl-CoA(4-) <-> CoA + oxidized ferredoxin + pyruvate in the intracellular. pyruvate:ferredoxin 2-oxidoreductase (CoA-acetylating) (EC 1.2.7.-, 1.2.7.1), encoded by SPAB_00189 or SPAB_00190 or SPAB_00192 or SPAB_02545 or SPAB_02655 or SPAB_04044 or SPAB_05097 or SPAB_01620.
- 2 H(+) + CO(2) + 2 reduced ferredoxin + succinyl-CoA(5-) <-> CoA + 2 oxidized ferredoxin + 2-oxoglutarate in the intracellular. 2-oxoglutarate:ferredoxin oxidoreductase (decarboxylating) (EC 1.2.7.3), encoded by SPAB_00192 or SPAB_02797 or SPAB_02798.
- H2O + pyruvate + ATP <-> 2 H(+) + AMP + phosphoenolpyruvate + phosphate in the intracellular. ATP:pyruvate,water phosphotransferase (EC 2.7.9.2), encoded by SPAB_01985 or SPAB_01278 or SPAB_01951 or MetaCyc_GH9O_1982_MONOMER.
- pyruvate + ATP + bicarbonate <-> H(+) + oxaloacetate + ADP + phosphate in the intracellular. Pyruvate:carbon-dioxide ligase (ADP-forming) (EC 6.4.1.1), encoded by SPAB_00065 or SPAB_00066 or SPAB_00067 or SPAB_02755 or SPAB_02756 or SPAB_04177 or SPAB_04178 or SPAB_04179.
- CoA + citrate + ATP <-> acetyl-CoA(4-) + oxaloacetate + ADP + phosphate in the intracellular. acetyl-CoA:oxaloacetate C-acetyltransferase [(pro-S)-carboxymethyl-forming, ADP-phosphorylating] (EC 2.3.3.8, 4.1.3.6), encoded by SPAB_02803 or SPAB_00071 or SPAB_00072 or SPAB_00073 or SPAB_02937 or SPAB_02938 or SPAB_02939 or SPAB_03890.
- diphosphate(3-) + AMP + acetyl-CoA(4-) <-> CoA + acetate + ATP in the intracellular. Acetate:CoA ligase (AMP-forming) (EC 6.2.1.1), encoded by SPAB_05270 or MetaCyc_GH9O_5259_MONOMER.
- acetyl phosphate(2-) + ADP <-> acetate + ATP in the intracellular. ATP:acetate phosphotransferase (EC 2.7.2.1, 2.7.2.15), encoded by SPAB_00637 or SPAB_01047 or MetaCyc_GH9O_635_MONOMER or MetaCyc_GH9O_4035_MONOMER.
- CoA + acetoacetyl-CoA(4-) <-> 2 acetyl-CoA(4-) in the intracellular. Acetyl-CoA:acetyl-CoA C-acetyltransferase (EC 2.3.1.16, 2.3.1.9), encoded by SPAB_03759.
- CoA + acetyl phosphate(2-) <-> acetyl-CoA(4-) + phosphate in the intracellular. acetyl-CoA:phosphate acetyltransferase (EC 2.3.1.8), encoded by SPAB_00636 or SPAB_00486 or MetaCyc_GH9O_484_MONOMER or MetaCyc_GH9O_634_MONOMER.
- H(+) + malonyl-CoA(5-) + ADP + phosphate <-> acetyl-CoA(4-) + ATP + bicarbonate in the intracellular. Acetyl-CoA:carbon-dioxide ligase (ADP-forming) (EC 6.4.1.2), encoded by SPAB_00296 or SPAB_00604 or SPAB_04210 or SPAB_04211.
- H2O + cis-aconitate(3-) <-> citrate in the intracellular. citrate hydro-lyase (cis-aconitate-forming) (EC 4.2.1.3, 4.2.1.4), encoded by SPAB_00197 or SPAB_01539 or MetaCyc_GH9O_196_MONOMER or MetaCyc_GH9O_1536_MONOMER.
- H2O + acryloyl-CoA(4-) <-> 3-hydroxypropanoyl-CoA(4-) in the intracellular. 3-Hydroxypropionyl-CoA hydro-lyase (EC 4.2.1.116, 4.2.1.17), encoded by SPAB_00579 or SPAB_04939 or MetaCyc_GH9O_3218_MONOMER.
- (3S)-citramalyl-CoA(5-) <-> mesaconyl-C4-CoA + H2O in the intracellular. (3S)-citramalyl-CoA hydro-lyase (mesaconyl-C4-CoA-forming), encoded by SPAB_02637.

Subsystem: Carbon fixation pathways in prokaryotes